Exchange and demand reactions in Weissella oryzae
Subsystem of 1129792.0 (lanl/friendlyNets), a genome-scale metabolic model of Weissella oryzae. It holds 95 reactions.

Boundary reactions, extracellular space, both ways: L-methionine R-oxide; Pb; Glycine; H+; Putrescine; Salicin; Cd2+; GLUM; D-Fructose; H2O; Cu2+; L-Arabinose; D-Mannitol; GLCN; L-Arginine; Ornithine; Ni2+; Maltose; Glycerol; Phosphate; L-Methionine; Zn2+; Sucrose; Dulcose; D-Serine; Spermidine; L-Serine; Xylose; D-Methionine; N-Acetyl-D-glucosamine; Butyro-betaine; Ursin; XAN; Allantoin; Riboflavin; Sorbitol; D-Alanine; Galactose; Cytosine; D-Mannose; Thiamin; L-Lysine; BET; Na+; Mn2+; ARSENOBETAINE; L-Methionine S-oxide; Cl-; Hg2+; D-Glucose; TRHL; D-Ribose; crotonobetaine; BIOT; Uracil; L-Glutamine; Oxalate; Formate; Mg; fe3; O2; CO2.

Boundary reactions, cytosol, leaves the system: Biomass; glycogen(n-1); S-Adenosyl-4-methylthio-2-oxobutanoate.

Boundary reactions, extracellular space, enters the system: NADP; Folate; Chorismate; dATP; L-Tryptophan; AMP; K+; Tetrathionate; GSH; meso-2,6-Diaminopimelate; TTP; Co2+; Ca2+; CoA; Ala-Leu; Ala-His; GTP; 8-Amino-7-oxononanoate; Heme; L-Tyrosine; Glycogen; L-Isoleucine; L-Valine; Fe2+; S-Adenosyl-L-methionine; L-Phenylalanine; 4-Hydroxybenzoate; 1,2-Diacyl-sn-glycerol dioctadecanoyl; Ala-Ala.

Boundary reactions, extracellular space, leaves the system: 7-8-Diaminononanoate.